output (mishakula-group/BioEMMA_article): glycolate and glyoxylate degradation I
Organism: an organism or community that the file does not name
6 reactions and 10 genes.

- Glycolate + Ubiquinone-8 → Glyoxalate + Ubiquinol-8 in the cytosol. Glycolate oxidase (EC 1.1.99.14), encoded by BJKHBEAE_02435 and BJKHBEAE_02436 and BJKHBEAE_02437.
- H+ + 2 Glyoxalate → CO2 + Tartronate semialdehyde in the cytosol. glyoxylate carboxy-lyase (dimerizing; tartronate-semialdehyde-forming) (EC 4.1.1.47), encoded by BJKHBEAE_01571 or BJKHBEAE_02105 or BJKHBEAE_03840.
- H+ + Tartronate semialdehyde + NADH → NAD + Glycerate in the cytosol. (R)-Glycerate:NAD+ oxidoreductase (EC 1.1.1.60), encoded by BJKHBEAE_01928 or BJKHBEAE_03838.
- ATP + Glycerate → H+ + ADP + 2-Phospho-D-glycerate in the cytosol. ATP:(R)-glycerate 2-phosphotransferase (EC 2.7.1.165), encoded by BJKHBEAE_01927 or BJKHBEAE_03834.
- H+ + Tartronate semialdehyde + NADPH → NADP + Glycerate in the cytosol. (R)-Glycerate:NADP+ oxidoreductase (EC 1.1.1.60), encoded by BJKHBEAE_01928 or BJKHBEAE_03838.
- H+ + FAD + Glycolate → Glyoxalate + FADH2 in the cytosol. Glycolate:(FAD) 2-oxidoreductase (EC 1.1.99.14), encoded by BJKHBEAE_02435 and BJKHBEAE_02436 and BJKHBEAE_02437.

Genes: BJKHBEAE_01571, BJKHBEAE_02105, BJKHBEAE_03840, BJKHBEAE_01928, BJKHBEAE_03838, BJKHBEAE_01927, BJKHBEAE_03834, BJKHBEAE_02435, BJKHBEAE_02436, BJKHBEAE_02437